One subsystem of AGORA2 Bacteroides xylanisolvens CL03T12C04, a genome-scale metabolic model of Bacteroides xylanisolvens CL03T12C04, version 2.01: 14 reactions and 16 genes.

1. 3-Hydroxykynurenamine Decarboxy-Lyase, EC 1.1.1.59
   3-hydroxy-L-kynurenine + proton => 3-Hydroxykynurenamine + Carbon dioxide  (cytosol)
   Genes: WP_008022579.1

2. anthranilate synthase, EC 4.1.3.27
   chorismate + L-glutamine => anthranilate + L-glutamate + proton + Pyruvate  (cytosol)
   Genes: 997892.3.2075_1.peg or 997892.3.2076_2.peg
   MetaNetX MNXR32743

3. anthranilate phosphoribosyltransferase, EC 2.4.2.18
   anthranilate + 5-Phospho-alpha-D-ribose 1-diphosphate => Diphosphate + N-(5-Phospho-D-ribosyl)anthranilate  (cytosol)
   Genes: 997892.3.2077_5.peg
   MetaNetX MNXR68365

4. phosphoribosylanthranilate isomerase, EC 5.3.1.24
   N-(5-Phospho-D-ribosyl)anthranilate <=> 1-(2-Carboxyphenylamino)-1-deoxy-D-ribulose 5-phosphate  (cytosol)
   Genes: 997892.3.2079_6.peg
   MetaNetX MNXR4422

5. indole-3-glycerol-phosphate synthase, EC 4.1.1.48
   1-(2-Carboxyphenylamino)-1-deoxy-D-ribulose 5-phosphate + proton => C-(3-Indolyl)-glycerol 3-phosphate + Carbon dioxide + Water  (cytosol)
   Genes: 997892.3.2078_9.peg
   MetaNetX MNXR3091

6. tryptophan synthase (indoleglycerol phosphate), EC 4.2.1.20
   C-(3-Indolyl)-glycerol 3-phosphate + L-serine => Glyceraldehyde 3-phosphate + Water + L-tryptophan  (cytosol)
   Genes: 997892.3.2074_11.peg or 997892.3.2080_10.peg
   MetaNetX MNXR7565

7. (1S,2R)-1-C-(indol-3-yl)glycerol 3-phosphate, EC 4.2.1.20
   C-(3-Indolyl)-glycerol 3-phosphate <=> Glyceraldehyde 3-phosphate + Indole  (cytosol)
   Genes: HMPREF1074_RS13180 and HMPREF1074_RS13150
   MetaNetX MNXR9546

8. tryptophan synthase (indole), EC 4.2.1.122, 4.2.1.20
   Indole + L-serine => Water + L-tryptophan  (cytosol)
   Genes: HMPREF1074_RS13150 and HMPREF1074_RS13180

9. Tryptophanase (L-tryptophan) irreversible
   Water + L-tryptophan => Indole + Ammonium + Pyruvate  (cytosol)
   Genes: HMPREF1074_RS03260

10. anthranilate synthase 2, EC 4.1.3.27
   chorismate + Ammonium => anthranilate + Water + proton + Pyruvate  (cytosol)
   Genes: HMPREF1074_RS13170 and HMPREF1074_RS13175
   MetaNetX MNXR81688

11. 5-(2-Formylethyl)-4,6-dihydroxypicolinate: NADP+ Oxidoreductase
   5-(beta-Formylethyl)-4,6-dihydroxypicolinate + Water + Nicotinamide adenine dinucleotide phosphate <=> 5-(beta-Carboxyethyl)-4,6-dihydroxypicolinate + 2 proton + Nicotinamide adenine dinucleotide phosphate - reduced  (cytosol)
   Genes: HMPREF1074_RS07900 or WP_004299708.1

12. 5-(2-Formylethyl)-4,6-dihydroxypicolinate: NAD+ Oxidoreductase
   5-(beta-Formylethyl)-4,6-dihydroxypicolinate + Water + Nicotinamide adenine dinucleotide <=> 5-(beta-Carboxyethyl)-4,6-dihydroxypicolinate + 2 proton + Nicotinamide adenine dinucleotide - reduced  (cytosol)
   Genes: WP_004299708.1 or HMPREF1074_RS07900

13. 3-Hydroxyanthranilate carboxylyase
   3-hydroxyanthranilate <=> 2-Aminophenol + Carbon dioxide  (cytosol)
   Genes: WP_008022579.1

14. Picolinic Acid Decarboxylase, EC 4.1.1.45
   cis,cis-2-amino-3-(3-oxoprop-1-enyl)but-2-enedioate + proton => 2-aminomuconate 6-semialdehyde(1-) + Carbon dioxide  (cytosol)
   Genes: WP_008023140.1
   Rhea 16560; KEGG R04323; MetaNetX MNXR102410

Subsystem: Tryptophan metabolism